Gut microbiome atlas model msp_0336: Glycerolipid metabolism
Organism: Bacteroides fluxus (metagenomic species pangenome msp_0336)
9 reactions.
The model file names no subsystems; reactions are grouped by the subsystem or pathway that their identifiers have in BiGG, VMH, KEGG or MetaCyc, so a group may be only a fragment of its pathway.

1. Glycerol:NAD+ oxidoreductase (rxn00763), EC 1.1.1.1, 1.1.1.2, 1.1.1.21, 1.1.1.72
   NADH + H+ + D-Glyceraldehyde -> NAD + Glycerol  (cytosol)

2. Glycerol:NADP+ oxidoreductase (rxn00765), EC 1.1.1.1, 1.1.1.2, 1.1.1.21, 1.1.1.72
   NADPH + H+ + D-Glyceraldehyde -> NADP + Glycerol  (cytosol)

3. acyl-CoA:sn-glycerol-3-phosphate 1-O-acyltransferase (rxn05901), EC 2.3.1.15
   Glycerol-3-phosphate + Acyl-CoA -> CoA + 1-Acyl-sn-glycerol 3-phosphate  (cytosol)

4. 1-acylglycerol-3-phosphate O-acyltransferase (rxn06140), EC 2.3.1.51
   1-Acyl-sn-glycerol 3-phosphate + Acyl-CoA -> CoA + 1,2-diacyl-sn-glycerol 3-phosphate  (cytosol)

5. Phosphatidylglycerol:membrane-derived-oligosaccharide-D-glucose (rxn06850), EC 2.7.8.20
   Phosphatidylglycerol + Diglucosyl-diacylglycerol <-> 1,2-Diacyl-sn-glycerol + Glycerophosphoglycoglycerolipid  (cytosol)

6. ATP:1,2-diacylglycerol 3-phosphotransferase (rxn06139), EC 2.7.1.107
   ATP + 1,2-Diacyl-sn-glycerol -> ADP + 1,2-diacyl-sn-glycerol 3-phosphate  (cytosol)

7. 1,2-Diacyl-sn-glycerol acylhydrolase (rxn06217), EC 3.1.1.3, 3.1.1.79
   H2O + 1,2-Diacyl-sn-glycerol -> Carboxylic acid + H+ + Glyceride  (cytosol)

8. UDPglucose:1,2-diacylglycerol 3-D-glucosyltransferase (rxn06219), EC 2.4.1.157
   UDP-glucose + 1,2-Diacyl-sn-glycerol <-> UDP + Glcbeta1->3acyl2Gro  (cytosol)

9. Digalactosyl-diacylglycerol galactohydrolase (rxn11609), EC 3.2.1.22
   H2O + DGDG -> Galactose + MGDG  (cytosol)